P3_A12 (Mvgnu/glyclact): Aromatic Compounds Degradation, B Ketoadipate pathway
Organism: an organism or community that the file does not name
5 reactions.
The model file names no subsystems; reactions are grouped by the subsystem or pathway that their identifiers have in BiGG, VMH, KEGG or MetaCyc, so a group may be only a fragment of its pathway.

reaction | equation | compartment | EC | gene rule | PMID
Dehydroshikimate dehydratase | 3-Dehydroshikimate → 3,4-Dihydroxybenzoate + H2O | cytosol | 4.2.1.118 | - | -
Protocatechuate 3 4 dioxygenase | 3,4-Dihydroxybenzoate + O2 → Cis,cis-Butadiene-1,2,4-tricarboxylate + 2 H+ | cytosol | 1.13.11.3 | - | -
3 carboxy cis cis muconate cycloisomerase | Cis,cis-Butadiene-1,2,4-tricarboxylate + H+ → 4-Carboxymuconolactone | cytosol | 5.5.1.2 | - | -
3-oxoadipate enol-lactone hydrolase | 5-Oxo-4,5-dihydrofuran-2-acetate + H2O → 3-Oxoadipate + H+ | cytosol | 3.1.1.24 | - | -
3-oxoadipate CoA-transferase | 3-Oxoadipate + Succinyl-CoA → 3-Oxoadipyl-CoA + Succinate | cytosol | 2.8.3.6 | - | -